Vitamins and Cofactor Biosynthesis in an organism or community that the file does not name
Subsystem of SRR9220605.asm1 (Gibbons-Lab/2021_microbiome_course_data), a genome-scale metabolic model of an organism or community that the file does not name. It holds 8 reactions and 5 genes.
The model file names no subsystems; reactions are grouped by the subsystem or pathway that their identifiers have in BiGG, VMH, KEGG or MetaCyc, so a group may be only a fragment of its pathway.

- Adenosyl-cobyric acid + 1-Aminopropan-2-ol + ATP => Adenosyl cobinamide + ADP + H+ + Phosphate in the cytosol. Adenosylcobinamide-phosphate synthase (EC 6.3.1.10), encoded by k141_53_414.
- Adenosyl-cobyric acid + D-1-Aminopropan-2-ol O-phosphate + ATP => Adenosyl cobinamide phosphate + ADP + H+ + Phosphate in the cytosol. Adenosylcobinamide-phosphate synthase (EC 6.3.1.10), encoded by k141_53_414.
- 4-Amino-5-hydroxymethyl-2-methylpyrimidine + CTP => 4-Amino-2-methyl-5-phosphomethylpyrimidine + CDP + H+ in the cytosol. Hydroxymethylpyrimidine kinase (CTP), encoded by k141_53_353.
- 4-Amino-5-hydroxymethyl-2-methylpyrimidine + UTP => 4-Amino-2-methyl-5-phosphomethylpyrimidine + H+ + UDP in the cytosol. Hydroxymethylpyrimidine kinase (UTP), encoded by k141_53_353.
- 4-Amino-5-hydroxymethyl-2-methylpyrimidine + GTP => 4-Amino-2-methyl-5-phosphomethylpyrimidine + GDP + H+ in the cytosol. Hydroxymethylpyrimidine kinase (GTP), encoded by k141_53_353.
- FADH2 + H+ + 5,10-Methylenetetrahydrofolate => 5-Methyltetrahydrofolate + FAD in the cytosol. 5,10-methylenetetrahydrofolate reductase (FADH2) (EC 1.7.99.5), encoded by k141_205_24.
- D-4'-Phosphopantothenate + CTP + L-Cysteine => N-((R)-4-Phosphopantothenoyl)-L-cysteine + CDP + H+ + Phosphate in the cytosol. Phosphopantothenate-cysteine ligase (EC 6.3.2.5), encoded by k141_393_108.
- 3 Menaquinone 8 + Protoporphyrinogen IX => 3 Menaquinol 8 + Protoporphyrin in the cytosol. Protoporphyrinogen oxidase (anaerobic, menaquinone), encoded by k141_80_52.

Genes: k141_53_414, k141_53_353, k141_205_24, k141_393_108, k141_80_52